A KEGG organism pathway
Organism: Acidovorax sp. 1608163 (Prokaryotes > Bacteria > Betaproteobacteria > Acidovorax)
The steps and any description are KEGG's general ones. This genome's genes are matched to them by orthology.
Only part of this genome's gene assignments is listed here.

## Reaction sequence 1 (genes listed for only part of it)
Step 1: Acetyl-CoA => Pyruvate. Reaction R01196 or R10866.
Step 2: Pyruvate => Phosphoenolpyruvate. ATP + Pyruvate + H2O <=> AMP + Phosphoenolpyruvate + Orthophosphate (R00199, EC 2.7.9.2). Catalysed by pyruvate, water dikinase: EAG14_05525.
Step 3: Phosphoenolpyruvate => Oxaloacetate. Orthophosphate + Oxaloacetate <=> H2O + Phosphoenolpyruvate + CO2 (R00345, EC 4.1.1.31). Catalysed by phosphoenolpyruvate carboxylase: EAG14_13320.
Step 4: Oxaloacetate => (S)-Malate. (S)-Malate + NAD+ <=> Oxaloacetate + NADH + H+ (R00342, EC 1.1.1.37). Catalysed by malate dehydrogenase: EAG14_12270.
Step 5: (S)-Malate <=> Fumarate. (S)-Malate <=> Fumarate + H2O (R01082, EC 4.2.1.2). Catalysed by fumarate hydratase, class I: EAG14_07800; fumarate hydratase, class II: fumC (EAG14_07805).
Step 6: Fumarate <=> Succinate. Quinone + Succinate <=> Hydroquinone + Fumarate (R02164, EC 1.3.5.1). Catalysed by succinate dehydrogenase iron-sulfur subunit: EAG14_12295; succinate dehydrogenase cytochrome b subunit: sdhC (EAG14_12280); succinate dehydrogenase membrane anchor subunit: sdhD (EAG14_12285).
Step 7: Succinate => Succinyl-CoA. ATP + Succinate + CoA <=> ADP + Orthophosphate + Succinyl-CoA (R00405, EC 6.2.1.5). Catalysed by succinyl-CoA synthetase alpha subunit: sucD (EAG14_22445); succinyl-CoA synthetase beta subunit: EAG14_22440.
Step 8: Succinyl-CoA => 2-Oxoglutarate. Reaction R01197.
Step 9: 2-Oxoglutarate => Isocitrate. Isocitrate + NADP+ <=> 2-Oxoglutarate + CO2 + NADPH + H+ (R00267, EC 1.1.1.42). Catalysed by isocitrate dehydrogenase: EAG14_09490, EAG14_21135.
Step 10: Isocitrate => cis-Aconitate. Isocitrate <=> cis-Aconitate + H2O (R01900, EC 4.2.1.3). Catalysed by aconitate hydratase: EAG14_13735; aconitate hydratase 2 / 2-methylisocitrate dehydratase: acnB (EAG14_12255).
Step 11: cis-Aconitate => Citrate. Citrate <=> cis-Aconitate + H2O (R01325, EC 4.2.1.3). Catalysed by aconitate hydratase: EAG14_13735; aconitate hydratase 2 / 2-methylisocitrate dehydratase: acnB.
Step 12: Citrate => (3S)-Citryl-CoA. Reaction R01322.
Step 13: (3S)-Citryl-CoA => Oxaloacetate + Acetyl-CoA. Reaction R00354.

## Further reactions
  Acetyl-CoA => Malonyl-CoA. ATP + Acetyl-CoA + HCO3- <=> ADP + Orthophosphate + Malonyl-CoA (R00742, EC 6.4.1.2). Catalysed by acetyl-CoA carboxylase, biotin carboxylase subunit: accC (EAG14_04735); acetyl-CoA carboxylase carboxyl transferase subunit alpha: EAG14_11875; acetyl-CoA carboxylase carboxyl transferase subunit beta: EAG14_16510.
  (R)-Methylmalonyl-CoA <=> Succinyl-CoA (R00833, EC 5.4.99.2). Catalysed by methylmalonyl-CoA mutase: EAG14_10050.
  Acetoacetyl-CoA => Acetyl-CoA. 2 Acetyl-CoA <=> CoA + Acetoacetyl-CoA (R00238, EC 2.3.1.9). Catalysed by acetyl-CoA C-acetyltransferase: EAG14_03030, EAG14_09955, EAG14_11510, EAG14_11690, EAG14_18380.
  10-Formyltetrahydrofolate => 5,10-Methenyltetrahydrofolate. 5,10-Methenyltetrahydrofolate + H2O <=> 10-Formyltetrahydrofolate + H+ (R01655, EC 3.5.4.9). Catalysed by methylenetetrahydrofolate dehydrogenase (NADP+) / methenyltetrahydrofolate cyclohydrolase: folD (EAG14_10675).
  5,10-Methenyltetrahydrofolate => 5,10-Methylenetetrahydrofolate. 5,10-Methylenetetrahydrofolate + NADP+ <=> 5,10-Methenyltetrahydrofolate + NADPH (R01220, EC 1.5.1.5). Catalysed by methylenetetrahydrofolate dehydrogenase (NADP+) / methenyltetrahydrofolate cyclohydrolase: folD.
  5,10-Methylenetetrahydrofolate => 5-Methyltetrahydrofolate. 5-Methyltetrahydrofolate + NAD+ <=> 5,10-Methylenetetrahydrofolate + NADH + H+ (R07168, EC 1.5.1.54). Catalysed by methylenetetrahydrofolate reductase (NADH): metF (EAG14_03350).
  Acetate => Acetyl-CoA. ATP + Acetate + CoA <=> AMP + Diphosphate + Acetyl-CoA (R00235, EC 6.2.1.1). Catalysed by acetyl-CoA synthetase: acs (EAG14_07815).

This pathway is Carbon fixation pathways in prokaryotes - Acidovorax sp. 1608163.
KEGG pathway acio00720
Class: Metabolism > Energy metabolism

Carbon fixation is an important pathway for autotrophs living in various environments. Plants and cyanobacteria fix CO2 as organic compounds using solar energy mainly by the reductive pentose phosphate cycle (also called Calvin cycle, Calvin-Benson cycle, or Calvin-Benson-Bassham cycle). There are, at least, five additional carbon fixation pathways known to exist in autotrophic bacteria and archaea, which differ in reducing compounds, energy source, and oxygen sensitivity of enzymes. (i) The reductive citric acid cycle (Arnon-Buchanan cycle) is found in microaerophiles and anaerobes, such as green sulfur bacteria. In one complete turn of this cycle, four molecules of CO2 are fixed by the enzymes that are sensitive to oxygen, resulting in the production of one molecule of oxaloacetate, which is itself an intermediate of the cycle. (ii) The reductive acetyl-CoA pathway (Wood-Ljungdahl pathway) is found in strictly anaerobic bacteria and archaea (Proteobacteria, Planctomycetes, Spirochaetes, and Euryarchaeota), some of which are methane-forming. A bifunctional enzyme, carbon monoxide dehydrogenase/acetyl-CoA synthase, catalyzes the reactions from CO2 to CO and from CO2 to a methyl group, and then to generate acetyl-CoA. (iii) The 3-hydroxypropionate bicycle is found in some green non-sulphur bacteria of the family Chloroflexaceae. In one complete turn of this bicycle, three molecules of bicarbonate are converted into one molecule of pyruvate. In addition, this bicycle provides the secondary benefit of useful intermediates for biosynthesis: acetyl-CoA, glyoxylate, and succinyl-CoA. (iv) The hydroxypropionate-hydroxybutyrate cycle is found in aerobic Crenarchaeota, Acidianus, Metallosphaera, and Sulfolobales. Some of the intermediates and the carboxylation reactions are the same as in the 3-hydroxypropionate bicycle. One complete turn of this cycle generates two molecules of acetyl-CoA, one of which is reutilized in the the cycle and the other is removed for cell material biosynthesis. (v) The dicarboxylate-hydroxybutyrate cycle was named after its intermediates: succinate (a kind of dicarboxylate) and hydroxybutyrate. This cycle has been found only in Ignicoccus hospitals, a strictly anaerobic hyperthermophilic archaea. Recent genome study suggests that this cycle may exist in Desulfurococcales (to which Ignicoccus belongs) and Thermoproteales (a taxon close to the origin of archaea). The first half of the cycle, from acetyl-CoA to succinate-CoA, corresponds to the reductive citric acid cycle and the latter half of the cycle, from succinate-CoA to two molecules of acetyl-CoA, corresponds to the hydroxypropionate-hydroxybutyrate cycle.
